ferulate and sinapate biosynthesis in an organism or community that the file does not name
Subsystem of R_gnavus (DriesClose/Validation-PaRMMoSaHN), a genome-scale metabolic model of an organism or community that the file does not name. It holds 4 reactions and 1 gene.

- H2O + NAD + Ferulaldehyde → 2 H+ + NADH + Ferulate in the cytosol. Coniferyl aldehyde:NAD oxidoreductase (EC 1.2.1.68), encoded by BPNJPA_14555. KEGG R05700; MetaNetX MNXR96813.
- H2O + NADP + Ferulaldehyde → 2 H+ + NADPH + Ferulate in the cytosol. Coniferyl aldehyde:NADP oxidoreductase (EC 1.2.1.68), encoded by BPNJPA_14555. KEGG R05701; MetaNetX MNXR109771.
- H2O + NAD + Sinapaldehyde → 2 H+ + NADH + Sinapate in the cytosol. sinapoyl aldehyde:NAD oxidoreductase (EC 1.2.1.68), encoded by BPNJPA_14555. KEGG R07441; MetaNetX MNXR111076.
- H2O + NADP + Sinapaldehyde ⇌ 2 H+ + NADPH + Sinapate in the cytosol. sinapoyl aldehyde:NADP oxidoreductase (EC 1.2.1.68), encoded by BPNJPA_14555. KEGG R07442; MetaNetX MNXR111077.